Cardiolipin Biosynthesis CL(i-15:0/16:0/17:0/a-25:0) (SMP0235924, PW237669)

Organism: Homo sapiens
Category: Metabolite Pathway / Metabolic

Description:
Cardiolipin (CL) is an important component of the inner mitochondrial membrane where it constitutes about 20% of the total lipid composition. It is essential for the optimal function of numerous enzymes that are involved in mitochondrial energy metabolism (Wikipedia). Cardiolipin biosynthesis occurs mainly in the mitochondria, but there also exists an alternative synthesis route for CDP-diacylglycerol that takes place in the endoplasmic reticulum. This second route may supplement this pathway. All membrane-localized enzymes are coloured dark green in the image. First, dihydroxyacetone phosphate (or glycerone phosphate) from glycolysis is used by the cytosolic enzyme glycerol-3-phosphate dehydrogenase [NAD(+)] to synthesize sn-glycerol 3-phosphate. Second, the mitochondrial outer membrane enzyme glycerol-3-phosphate acyltransferase esterifies an acyl-group to the sn-1 position of sn-glycerol 3-phosphate to form 1-acyl-sn-glycerol 3-phosphate (lysophosphatidic acid or LPA). Third, the enzyme 1-acyl-sn-glycerol-3-phosphate acyltransferase converts LPA into phosphatidic acid (PA or 1,2-diacyl-sn-glycerol 3-phosphate) by esterifying an acyl-group to the sn-2 position of the glycerol backbone. PA is then transferred to the inner mitochondrial membrane to continue cardiolipin synthesis. Fourth, magnesium-dependent phosphatidate cytidylyltransferase catalyzes the conversion of PA into CDP-diacylglycerol. Fifth, CDP-diacylglycerol--glycerol-3-phosphate 3-phosphatidyltransferase synthesizes phosphatidylglycerophosphate (PGP). Sixth, phosphatidylglycerophosphatase and protein-tyrosine phosphatase dephosphorylates PGP to form phosphatidylglycerol (PG). Last, cardiolipin synthase catalyzes the synthesis of cardiolipin by transferring a phosphatidyl group from a second CDP-diacylglycerol to PG. It requires a divalent metal cation cofactor.

Reactions among these elements:
1. Dihydroxyacetone phosphate + NADH => Glycerol 3-phosphate + NAD; catalysed by Glycerol-3-phosphate dehydrogenase [NAD(+)], cytoplasmic (GPD1)
2. Isopentadecanoyl-CoA + Glycerol 3-phosphate => Coenzyme A + LysoPA(i-15:0/0:0); catalysed by Glycerol-3-phosphate acyltransferase

Proteins:
Glycerol-3-phosphate dehydrogenase [NAD(+)], cytoplasmic (GPD1, P21695); 1-Acyl-sn-glycerol-3-phosphate acyltransferase epsilon (AGPAT5, Q9NUQ2); Phosphatidate cytidylyltransferase 2 (CDS2, O95674); CDP-diacylglycerol--glycerol-3-phosphate 3-phosphatidyltransferase, mitochondrial (PGS1, Q32NB8); Phosphatidylglycerophosphatase and protein-tyrosine phosphatase 1 (PTPMT1, Q8WUK0); Cardiolipin synthase (CRLS1, Q9UJA2); Glycerol-3-phosphate acyltransferase

Genes in the diagram:
GPAM

Metabolites:
Coenzyme A; Cytidine monophosphate; Cytidine triphosphate; Dihydroxyacetone phosphate; Glycerol 3-phosphate; Hydrogen Ion; Isopentadecanoyl-CoA; LysoPA(i-15:0/0:0); NAD; NADH; PA(i-15:0/16:0); PG(16:0/16:0); Phosphate; Pyrophosphate; Water

References:
PMID 16678169, PMID 21173190, PMID 22409430, PMID 16460752, PMID 24549054, PMID 7772607, PMID 14702039, PMID 17974005